SRR9275368.asm1 (Gibbons-Lab/2021_microbiome_course_data): Pentose phosphate pathway
Organism: an organism or community that the file does not name
14 reactions and 14 genes.
The model file names no subsystems; reactions are grouped by the subsystem or pathway that their identifiers have in BiGG, VMH, KEGG or MetaCyc, so a group may be only a fragment of its pathway.

1. Sedoheptulose 1,7-bisphosphate D-glyceraldehyde-3-phosphate-lyase, EC 4.1.2.13
   Sedoheptulose 1,7-bisphosphate <=> Dihydroxyacetone phosphate + D-Erythrose 4-phosphate  (cytosol)
   Genes: k141_1_73

2. Transaldolase, EC 2.2.1.2
   Glyceraldehyde 3-phosphate + Sedoheptulose 7-phosphate <=> D-Erythrose 4-phosphate + D-Fructose 6-phosphate  (cytosol)
   Genes: k141_300_78

3. Transketolase, EC 2.2.1.1
   D-Erythrose 4-phosphate + D-Xylulose 5-phosphate <=> D-Fructose 6-phosphate + Glyceraldehyde 3-phosphate  (cytosol)
   Genes: k141_300_77

4. Transketolase, EC 2.2.1.1
   Alpha-D-Ribose 5-phosphate + D-Xylulose 5-phosphate <=> Glyceraldehyde 3-phosphate + Sedoheptulose 7-phosphate  (cytosol)
   Genes: k141_300_77

5. Glucose 6-phosphate dehydrogenase, EC 1.1.1.363, 1.1.1.49
   D-Glucose 6-phosphate + NADP+ <=> 6-phospho-D-glucono-1,5-lactone + H+ + NADPH  (cytosol)
   Genes: k141_200_25

6. 6-phosphogluconolactonase, EC 3.1.1.31
   6-phospho-D-glucono-1,5-lactone + H2O => 6-Phospho-D-gluconate + H+  (cytosol)
   Genes: k141_200_27

7. 6-phosphogluconate dehydratase, EC 4.2.1.12
   6-Phospho-D-gluconate => 2-Dehydro-3-deoxy-D-gluconate 6-phosphate + H2O  (cytosol)
   Genes: k141_113_28 or k141_250_86

8. 2-dehydro-3-deoxy-phosphogluconate aldolase, EC 4.1.2.14, 4.1.2.55
   2-Dehydro-3-deoxy-D-gluconate 6-phosphate => Glyceraldehyde 3-phosphate + Pyruvate  (cytosol)

9. Phosphogluconate dehydrogenase, EC 1.1.1.351, 1.1.1.44
   6-Phospho-D-gluconate + NADP+ => CO2 + NADPH + D-Ribulose 5-phosphate  (cytosol)
   Genes: k141_200_28 or k141_211_60

10. Ribulose 5-phosphate 3-epimerase, EC 5.1.3.1
   D-Ribulose 5-phosphate <=> D-Xylulose 5-phosphate  (cytosol)
   Genes: k141_143_144 or k141_42_10

11. Phosphoketolase (xylulose-5-phosphate utilizing)
   Phosphate + D-Xylulose 5-phosphate => Acetyl phosphate + Glyceraldehyde 3-phosphate + H2O  (cytosol)
   Genes: k141_143_34

12. Ribose-5-phosphate isomerase, EC 5.3.1.6
   Alpha-D-Ribose 5-phosphate <=> D-Ribulose 5-phosphate  (cytosol)
   Genes: k141_114_69

13. Glucose 6 phosphate isomerase, EC 5.1.3.15, 5.3.1.9
   D-Glucose 6-phosphate <=> Beta D glucose 6 phosphate  (cytosol)
   Genes: k141_211_25

14. Beta-D-Glucose-6-phosphate NADP+ 1-oxoreductase, EC 1.1.1.363, 1.1.1.49
   Beta D glucose 6 phosphate + NADP+ => 6-phospho-D-glucono-1,5-lactone + H+ + NADPH  (cytosol)
   Genes: k141_200_25